beta-Alanine metabolism in an organism that the file does not name
Subsystem of halo_keggmodel_10 (Halo-GEM), a genome-scale metabolic model of an organism that the file does not name. It holds 15 reactions and 34 genes.

1. L-aspartate 1-carboxy-lyase (beta-alanine-forming) (R00489), EC 4.1.1.11, 4.1.1.15
   L-Aspartate ⇌ CO2 + beta-Alanine  (system)
   Genes: g2300 or g1819
   Note: Included by getKEGGModelFromOrganism (using HMMs)

2. 3-ureidopropanoate amidohydrolase (R00905), EC 3.5.1.6
   H2O + 3-Ureidopropionate ⇌ CO2 + Ammonia + beta-Alanine  (system)
   Genes: g1434 or g1479 or g1458
   Note: Included by getKEGGModelFromOrganism (using HMMs)

3. L-Alanine:3-oxopropanoate aminotransferase (R00907), EC 2.6.1.18
   L-Alanine + 3-Oxopropanoate ⇌ Pyruvate + beta-Alanine  (system)
   Genes: g2840 or g2210 or g1456
   Note: Included by getKEGGModelFromOrganism (using HMMs)

4. beta-alanine:2-oxoglutarate aminotransferase (R00908), EC 2.6.1.19, 2.6.1.55
   2-Oxoglutarate + beta-Alanine ⇌ L-Glutamate + 3-Oxopropanoate  (system)
   Genes: g1461 or g2668 or g0505 or g2840 or g2210 or g1605
   Note: Included by getKEGGModelFromOrganism (using HMMs)

5. 3-Oxopropanoate:NAD+ oxidoreductase (decarboxylating, CoA-acetylating) (R00705), EC 1.2.1.18, 1.2.1.27
   NAD+ + CoA + 3-Oxopropanoate ⇌ NADH + CO2 + Acetyl-CoA + H+  (system)
   Genes: g1455 or g1505 or g0884 or g0820
   Note: Included by getKEGGModelFromOrganism (using HMMs)

6. 3-Oxopropanoate:NADP+ oxidoreductase (decarboxylating, CoA-acetylating) (R00706), EC 1.2.1.18
   NADP+ + CoA + 3-Oxopropanoate ⇌ NADPH + CO2 + Acetyl-CoA + H+  (system)
   Genes: g1455 or g1505 or g0884 or g0820
   Note: Included by getKEGGModelFromOrganism (using HMMs)

7. (R)-Pantoate:beta-alanine ligase (AMP-forming) (R02473), EC 6.3.2.1
   ATP + beta-Alanine + (R)-Pantoate ⇌ Diphosphate + AMP + Pantothenate  (system)
   Genes: g0037 or g2301
   Note: Included by getKEGGModelFromOrganism (using HMMs)

8. 3-aminopropanal:NAD+ oxidoreductase (R00904), EC 1.2.1.3, 1.2.1.5, 1.2.1.19
   H2O + NAD+ + 3-Aminopropanal → NADH + H+ + beta-Alanine  (system)
   Genes: g1006
   Note: Included by getKEGGModelFromOrganism (using HMMs)

9. propanoyl-CoA:electron-transfer flavoprotein 2,3-oxidoreductase (R00924), EC 1.3.8.7
   FAD + Propanoyl-CoA ⇌ Propenoyl-CoA + FADH2  (system)
   Genes: g0245 or g3297
   Note: Included by getKEGGModelFromOrganism (using HMMs)

10. 3-Hydroxypropionyl-CoA hydro-lyase (R03045), EC 4.2.1.17, 4.2.1.116
   3-Hydroxypropionyl-CoA ⇌ H2O + Propenoyl-CoA  (system)
   Genes: g3307 or g2965 or g1729 or g1628 or g2509 or g1178 or g0244
   Note: Included by getKEGGModelFromOrganism (using HMMs)

11. 5,6-dihydrouracil:NAD+ oxidoreductase (R00977), EC 1.3.1.1
   NAD+ + 5,6-Dihydrouracil ⇌ NADH + H+ + Uracil  (system)
   Genes: g1437 or g1436
   Note: Included by getKEGGModelFromOrganism (using HMMs)

12. 5,6-Dihydrouracil amidohydrolase (R02269), EC 3.5.2.2
   H2O + 5,6-Dihydrouracil ⇌ 3-Ureidopropionate  (system)
   Genes: g1435
   Note: Included by getKEGGModelFromOrganism (using HMMs)

13. 4-aminobutanal:NAD+ 1-oxidoreductase; (R02549), EC 1.2.1.3, 1.2.1.19, 1.2.1.-
   H2O + NAD+ + 4-Aminobutyraldehyde ⇌ NADH + H+ + 4-Aminobutanoate  (system)
   Genes: g1480 or g1468 or g1006
   Note: Included by getKEGGModelFromOrganism (using HMMs)

14. S-adenosylmethioninamine:spermidine 3-aminopropyltransferase (R02869), EC 2.5.1.16, 2.5.1.22
   Spermidine + S-Adenosylmethioninamine ⇌ 5'-Methylthioadenosine + Spermine  (system)
   Genes: g1742
   Note: Included by getKEGGModelFromOrganism (using HMMs)

15. rxn02261 (R03158), EC 3.1.2.4
   CoA + 3-Hydroxypropanoate ⇌ H2O + 3-Hydroxypropionyl-CoA  (system)
   Genes: g0244
   Note: Included by getKEGGModelFromOrganism (using HMMs)